One subsystem of AGORA2 Paenibacillus sp HGF7, a genome-scale metabolic model of Paenibacillus sp HGF7, version 2.01: 28 reactions and 30 genes.
Reactions are grouped by the subsystem they have in other AGORA2 strains.

reaction | equation | compartment | EC | gene rule | PMID
5-dehydro-D-gluconate reductase | 5-Dehydro-D-gluconate + H+ + NADPH <-> D-gluconate + NADP+ | cytoplasm | 1.1.1.69 | HMPREF9413_RS00165 | -
gluconate 2-dehydrogenase (acceptor) | FAD + D-gluconate -> 2-Dehydro-D-gluconate + FADH2 | cytoplasm | 1.1.99.3 | HMPREF9413_RS14615 or HMPREF9413_RS14610 | -
D-Glucono-1,5-lactone lactonohydrolase | Gluconolactone + H2O <-> D-gluconate + H+ | cytoplasm | 3.1.1.17 | HMPREF9413_RS28665 | -
gluconokinase | ATP + D-gluconate -> 6-Phospho-D-gluconate + ADP + H+ | cytoplasm | 2.7.1.12 | HMPREF9413_RS07465 or HMPREF9413_RS21310 or HMPREF9413_RS10455 | -
Phosphogluconate Dehydrogenase | 6-Phospho-D-gluconate + NADP+ -> CO2 + NADPH + D-ribulose 5-phosphate(2-) | cytoplasm | 1.1.1.351, 1.1.1.44 | HMPREF9413_RS06665 or HMPREF9413_RS07480 | -
Ribulose 5-Phosphate 3-Epimerase | D-ribulose 5-phosphate(2-) <-> D-xylulose 5-phosphate(2-) | cytoplasm | 5.1.3.1 | HMPREF9413_RS06355 | -
Transketolase | alpha-D-Ribose 5-phosphate + D-xylulose 5-phosphate(2-) <-> Glyceraldehyde 3-phosphate + Sedoheptulose 7-phosphate | cytoplasm | 2.2.1.1 | HMPREF9413_RS04435 | -
2-Deoxy-D-ribose-5-phosphate acetaldehyde-lyase | 2-deoxy-D-ribose 5-phosphate(2-) <-> Acetaldehyde + Glyceraldehyde 3-phosphate | cytoplasm | 4.1.2.4 | HMPREF9413_RS19660 or HMPREF9413_RS16880 | -
2-dehydro-3-deoxy-D-gluconate-6-phosphate | 2-Dehydro-3-deoxy-D-gluconate 6-phosphate <-> Glyceraldehyde 3-phosphate + Pyruvate | cytoplasm | 4.1.2.14 | (HMPREF9413_RS04660 or HMPREF9413_RS00835) and (HMPREF9413_RS04660 or HMPREF9413_RS00835) | -
Transaldolase | Glyceraldehyde 3-phosphate + Sedoheptulose 7-phosphate <-> D-Erythrose 4-phosphate + D-Fructose 6-phosphate | cytoplasm | 2.2.1.2 | HMPREF9413_RS17670 | -
Sedoheptulose 1,7-bisphosphate D-glyceraldehyde-3-phosphate-lyase | Sedoheptulose 1,7-bisphosphate <-> Dihydroxyacetone phosphate + D-Erythrose 4-phosphate | cytoplasm | 4.1.2.13 | HMPREF9413_RS01650 | -
Transketolase | D-Erythrose 4-phosphate + D-xylulose 5-phosphate(2-) <-> D-Fructose 6-phosphate + Glyceraldehyde 3-phosphate | cytoplasm | 2.2.1.1 | HMPREF9413_RS04435 | -
ATPSedoheptulose 7-phosphate 1-phosphotransferase | ATP + Sedoheptulose 7-phosphate -> ADP + H+ + Sedoheptulose 1,7-bisphosphate | cytoplasm | 2.7.1.11 | HMPREF9413_RS17735 | -
Ribose-5-Phosphate Isomerase | alpha-D-Ribose 5-phosphate <-> D-ribulose 5-phosphate(2-) | cytoplasm | 5.3.1.6 | HMPREF9413_RS27705 | -
phosphogluconate dehydrogenase, NAD-dependent | 6-Phospho-D-gluconate + NAD+ -> CO2 + NADH + D-ribulose 5-phosphate(2-) | cytoplasm | - | HMPREF9413_RS07480 or HMPREF9413_RS06665 | -
Deoxyribokinase | ATP + 2-deoxy-D-ribose -> 2-deoxy-D-ribose 5-phosphate(2-) + ADP + H+ | cytoplasm | 2.7.1.15 | HMPREF9413_RS04705 or HMPREF9413_RS18215 or HMPREF9413_RS24490 or HMPREF9413_RS25455 | -
2-Deoxy-D-Ribose 1-Phosphate 1, 5-Phosphomutase Ec:5.4.2.7 | 2-Deoxy-D-ribose 1-phosphate <-> 2-deoxy-D-ribose 5-phosphate(2-) | cytoplasm | 5.4.2.7 | HMPREF9413_RS16895 | -
beta-D-Glucose-6-phosphateNADP+ 1-oxoreductase | beta-D-glucose 6-phosphate + NADP+ <-> 6-phospho-D-glucono-1,5-lactone + H+ + NADPH | cytoplasm | 1.1.1.49 | HMPREF9413_RS08765 | -
6-Phosphogluconolactonase | 6-phospho-D-glucono-1,5-lactone + H2O -> 6-Phospho-D-gluconate + H+ | cytoplasm | 3.1.1.31 | HMPREF9413_RS07310 | -
glucose 6-phosphate dehydrogenase | D-Glucose 6-phosphate + NADP+ -> 6-phospho-D-glucono-1,5-lactone + H+ + NADPH | cytoplasm | - | HMPREF9413_RS08765 | -
beta-D-Glucose:NAD+ 1-oxoreductase | beta D-glucose + NAD+ <-> Gluconolactone + H+ + NADH | cytoplasm | 1.1.1.47 | HMPREF9413_RS08990 | -
beta-D-Glucose:NADP+ 1-oxoreductase | beta D-glucose + NADP+ <-> Gluconolactone + H+ + NADPH | cytoplasm | 1.1.1.47 | HMPREF9413_RS08990 | -
Phosphopentomutase | alpha-D-Ribose 1-phosphate <-> alpha-D-Ribose 5-phosphate | cytoplasm | 5.4.2.-, 5.4.2.2, 5.4.2.7 | HMPREF9413_RS16895 | -
Phosphoribosylpyrophosphate Synthetase | ATP + alpha-D-Ribose 5-phosphate <-> AMP + H+ + 5-Phospho-alpha-D-ribose 1-diphosphate | cytoplasm | 2.7.6.1 | HMPREF9413_RS26625 | -
Ribokinase | ATP + D-ribose -> ADP + H+ + alpha-D-Ribose 5-phosphate | cytoplasm | 2.7.1.15 | HMPREF9413_RS24490 or HMPREF9413_RS25455 or HMPREF9413_RS04705 or HMPREF9413_RS18215 | -
D-Ribulokinase | ATP + D-ribulose -> ADP + H+ + D-ribulose 5-phosphate(2-) | cytoplasm | 2.7.1.47 | HMPREF9413_RS00445 | -
L-ribulokinase (L-ribulose) | ATP + L-Ribulose -> ADP + H+ + L-Ribulose 5-phosphate | cytoplasm | 2.7.1.16 | HMPREF9413_RS00445 | -
Xylulokinase | ATP + D-xylulose -> ADP + H+ + D-xylulose 5-phosphate(2-) | cytoplasm | 2.7.1.17 | HMPREF9413_RS07005 | -

Genes: HMPREF9413_RS00165, HMPREF9413_RS14615, HMPREF9413_RS14610, HMPREF9413_RS04705, HMPREF9413_RS18215, HMPREF9413_RS24490, HMPREF9413_RS25455, HMPREF9413_RS19660, HMPREF9413_RS16880, HMPREF9413_RS04660, HMPREF9413_RS00835, HMPREF9413_RS01650, HMPREF9413_RS28665, HMPREF9413_RS08765, HMPREF9413_RS06665, HMPREF9413_RS07480, HMPREF9413_RS07465, HMPREF9413_RS21310, HMPREF9413_RS10455, HMPREF9413_RS08990, HMPREF9413_RS17735, HMPREF9413_RS07310, HMPREF9413_RS16895, HMPREF9413_RS26625, HMPREF9413_RS00445, HMPREF9413_RS06355, HMPREF9413_RS27705, HMPREF9413_RS17670, HMPREF9413_RS04435, HMPREF9413_RS07005

Subsystem: Pentose phosphate pathway